# Nucleotide excision repair - Xanthomonas sp. ISO98C4
KEGG pathway xan03420
Organism: Xanthomonas sp. ISO98C4 (Prokaryotes > Bacteria > other Gammaproteobacteria > Xanthomonas)
Projected from a reference pathway through KEGG orthologs, so not all of it need apply to this organism.
Only part of this genome's gene assignments is listed here.
Class: Genetic Information Processing > Replication and repair

Nucleotide excision repair (NER) is a mechanism to recognize and repair bulky DNA damage caused by compounds, environmental carcinogens, and exposure to UV-light. In humans hereditary defects in the NER pathway are linked to at least three diseases: xeroderma pigmentosum (XP), Cockayne syndrome (CS), and trichothiodystrophy (TTD). The repair of damaged DNA involves at least 30 polypeptides within two different sub-pathways of NER known as transcription-coupled repair (TCR-NER) and global genome repair (GGR-NER). TCR refers to the expedited repair of lesions located in the actively transcribed strand of genes by RNA polymerase II (RNAP II). In GGR-NER the first step of damage recognition involves XPC-hHR23B complex together with XPE complex (in prokaryotes, uvrAB complex). The following steps of GGR-NER and TCR-NER are similar.

Genes
  uvrD (AC801_20650): ATP-dependent DNA helicase UvrD/PcrA/SRS2 [K03657; EC 5.6.2.4]
  uvrC (AC801_11320): excinuclease ABC subunit C [K03703]
